A KEGG organism pathway
Organism: Lipotes vexillifer (Yangtze River dolphin) (Eukaryotes > Animals > Mammals > Artiodactyla) (part 4 of 15)
The steps and any description are KEGG's general ones. This genome's genes are matched to them by orthology.

Reaction sequence 25
(9) 2-Polyprenyl-3-methyl-5-hydroxy-6-methoxy-1,4-benzoquinone <=> Ubiquinone. 2-Polyprenyl-3-methyl-5-hydroxy-6-methoxy-1,4-benzoquinone + S-Adenosyl-L-methionine <=> Ubiquinone + S-Adenosyl-L-homocysteine (R08781, EC 2.1.1.64). Catalysed by polyprenyldihydroxybenzoate methyltransferase / 3-demethylubiquinol 3-O-methyltransferase: COQ3.

Reaction sequence 26
(1) D-Glucose 1-phosphate <=> UDP-glucose. UTP + D-Glucose 1-phosphate <=> Diphosphate + UDP-glucose (R00289, EC 2.7.7.9). Catalysed by UTP--glucose-1-phosphate uridylyltransferase: UGP2 (103076210).
(2) UDP-glucose <=> UDP-glucuronate. Reaction R00286 (UGDH), as in step 1 of reaction sequence 18.
(3) UDP-glucuronate <=> beta-D-Glucuronoside. Reaction R01383 (UGT1A10, 103071327, UGT1A1, 103078627, UGT2B4), as in step 2 of reaction sequence 18.
(4) beta-D-Glucuronoside <=> D-Glucuronate. Reaction R01478 (GUSB, KL), as in step 3 of reaction sequence 18.
(5) D-Glucuronate <=> L-Gulonate. Reaction R01481 (AKR1A1), as in step 4 of reaction sequence 18.
(6) L-Gulonate <=> L-Gulono-1,4-lactone. L-Gulono-1,4-lactone + H2O <=> L-Gulonate (R02933, EC 3.1.1.17). Catalysed by gluconolactonase: RGN (103086517).
(7) L-Gulono-1,4-lactone => Ascorbate. L-Gulono-1,4-lactone + Oxygen <=> L-xylo-Hexulonolactone + Hydrogen peroxide (R03184, EC 1.1.3.8). Catalysed by L-gulonolactone oxidase: 103082082. Then: Ascorbate <=> L-xylo-Hexulonolactone (R00647). Non-enzymatic. Alternatively: L-Gulono-1,4-lactone + Oxygen <=> Ascorbate + Hydrogen peroxide (R10053, EC 1.1.3.8). Catalysed by L-gulonolactone oxidase: 103082082.

Reaction sequence 27
(1) L-Tryptophan <=> L-Formylkynurenine. Reaction R00678 (TDO2, IDO2, IDO1), as in step 1 of reaction sequence 23.
(2) L-Formylkynurenine <=> L-Kynurenine. Reaction R01959 (AFMID), as in step 2 of reaction sequence 23.
(3) L-Kynurenine <=> 3-Hydroxy-L-kynurenine. Reaction R01960 (KMO), as in step 3 of reaction sequence 23.
(4) 3-Hydroxy-L-kynurenine <=> 3-Hydroxyanthranilate. Reaction R02668 (KYNU), as in step 4 of reaction sequence 23.
(5) 3-Hydroxyanthranilate <=> 2-Amino-3-carboxymuconate semialdehyde. Reaction R02665 (HAAO), as in step 5 of reaction sequence 23.
(6) 2-Amino-3-carboxymuconate semialdehyde <=> 2-Aminomuconate semialdehyde. 2-Amino-3-carboxymuconate semialdehyde <=> 2-Aminomuconate semialdehyde + CO2 (R04323, EC 4.1.1.45). Catalysed by aminocarboxymuconate-semialdehyde decarboxylase: ACMSD (103071509).
(7) 2-Aminomuconate semialdehyde <=> 2-Aminomuconate. 2-Aminomuconate semialdehyde + NAD+ + H2O <=> 2-Aminomuconate + H+ + NADH (R03889, EC 1.2.1.32). Catalysed by aminomuconate-semialdehyde dehydrogenase: ALDH8A1 (103071282).

Reaction sequence 28
(1) Acetyl-CoA <=> Acetoacetyl-CoA. Reaction R00238 (ACAT1, ACAT2, ACAA2, HADHB, ACAA1), as in step 28 of reaction sequence 2.
(2) Acetoacetyl-CoA + Acetyl-CoA <=> (S)-3-Hydroxy-3-methylglutaryl-CoA. (S)-3-Hydroxy-3-methylglutaryl-CoA + CoA <=> Acetyl-CoA + H2O + Acetoacetyl-CoA (R01978, EC 2.3.3.10). Catalysed by hydroxymethylglutaryl-CoA synthase: HMGCS2 (103084689), HMGCS1 (103086005).
(3) (S)-3-Hydroxy-3-methylglutaryl-CoA <=> (R)-Mevalonate. (R)-Mevalonate + CoA + 2 NADP+ <=> (S)-3-Hydroxy-3-methylglutaryl-CoA + 2 NADPH + 2 H+ (R02082, EC 1.1.1.34). Catalysed by hydroxymethylglutaryl-CoA reductase (NADPH): HMGCR (103081068).
(4) (R)-Mevalonate <=> (R)-5-Phosphomevalonate. ATP + (R)-Mevalonate <=> ADP + (R)-5-Phosphomevalonate (R02245, EC 2.7.1.36). Catalysed by mevalonate kinase: MVK (103089045).
(5) (R)-5-Phosphomevalonate <=> (R)-5-Diphosphomevalonate. ATP + (R)-5-Phosphomevalonate <=> ADP + (R)-5-Diphosphomevalonate (R03245, EC 2.7.4.2). Catalysed by phosphomevalonate kinase: PMVK (103076280).
(6) (R)-5-Diphosphomevalonate <=> Isopentenyl diphosphate. ATP + (R)-5-Diphosphomevalonate <=> ADP + Orthophosphate + Isopentenyl diphosphate + CO2 (R01121, EC 4.1.1.33). Catalysed by diphosphomevalonate decarboxylase: MVD (103090803).
(7) Isopentenyl diphosphate <=> Dimethylallyl diphosphate (R01123, EC 5.3.3.2). Catalysed by isopentenyl-diphosphate Delta-isomerase: IDI1 (103069484).

Reaction sequence 29
(1) Cholesterol <=> 20alpha-Hydroxycholesterol. Cholesterol + Oxygen + 2 H+ + 2 Reduced adrenal ferredoxin <=> 20alpha-Hydroxycholesterol + H2O + 2 Oxidized adrenal ferredoxin (R01454, EC 1.14.15.6). Catalysed by cholesterol monooxygenase (side-chain-cleaving): CYP11A1 (103068564).
(2) 20alpha-Hydroxycholesterol <=> 20alpha,22beta-Dihydroxycholesterol. 20alpha-Hydroxycholesterol + Oxygen + 2 Reduced adrenal ferredoxin + 2 H+ <=> 20alpha,22beta-Dihydroxycholesterol + H2O + 2 Oxidized adrenal ferredoxin (R04854, EC 1.14.15.6). Catalysed by cholesterol monooxygenase (side-chain-cleaving): CYP11A1.
(3) From the substrate of step 1: Cholesterol <=> 22(R)-Hydroxycholesterol. Cholesterol + Oxygen + 2 Reduced adrenal ferredoxin + 2 H+ <=> 22(R)-Hydroxycholesterol + H2O + 2 Oxidized adrenal ferredoxin (R02723, EC 1.14.15.6). Catalysed by cholesterol monooxygenase (side-chain-cleaving): CYP11A1.
(4) 22(R)-Hydroxycholesterol <=> 20alpha,22beta-Dihydroxycholesterol. 22(R)-Hydroxycholesterol + Oxygen + 2 Reduced adrenal ferredoxin + 2 H+ <=> 20alpha,22beta-Dihydroxycholesterol + H2O + 2 Oxidized adrenal ferredoxin (R04855, EC 1.14.15.6). Catalysed by cholesterol monooxygenase (side-chain-cleaving): CYP11A1.
(5) 20alpha,22beta-Dihydroxycholesterol <=> Pregnenolone. 20alpha,22beta-Dihydroxycholesterol + Oxygen + 2 Reduced adrenal ferredoxin + 2 H+ <=> 4-Methylpentanal + Pregnenolone + 2 H2O + 2 Oxidized adrenal ferredoxin (R03933, EC 1.14.15.6). Catalysed by cholesterol monooxygenase (side-chain-cleaving): CYP11A1.
(6) Pregnenolone <=> Progesterone. Pregnenolone + NAD+ <=> Progesterone + NADH + H+ (R02216, EC 1.1.1.145, 5.3.3.1). Catalysed by 3beta-hydroxy-Delta5-steroid dehydrogenase / steroid Delta-isomerase: 103083046.

Reaction sequence 30
(1) Pregnenolone <=> 17alpha-Hydroxypregnenolone. Reaction R03783 (CYP17A1), as in step 1 of reaction sequence 24.
(2) 17alpha-Hydroxypregnenolone <=> Dehydroepiandrosterone. 17alpha-Hydroxypregnenolone + [Reduced NADPH---hemoprotein reductase] + Oxygen <=> Dehydroepiandrosterone + Acetate + [Oxidized NADPH---hemoprotein reductase] + H2O (R08517, EC 1.14.14.32). Catalysed by steroid 17alpha-monooxygenase / 17alpha-hydroxyprogesterone deacetylase: CYP17A1.
(3) Dehydroepiandrosterone <=> Androstenedione. Dehydroepiandrosterone + NAD+ <=> Androstenedione + NADH + H+ (R01837, EC 1.1.1.145, 5.3.3.1). Catalysed by 3beta-hydroxy-Delta5-steroid dehydrogenase / steroid Delta-isomerase: 103083046.
(4) Androstenedione <=> 19-Hydroxyandrost-4-ene-3,17-dione. Androstenedione + [Reduced NADPH---hemoprotein reductase] + Oxygen <=> 19-Hydroxyandrost-4-ene-3,17-dione + [Oxidized NADPH---hemoprotein reductase] + H2O (R01840, EC 1.14.14.14). Catalysed by aromatase: CYP19A1 (103080853), 103081312.
(5) 19-Hydroxyandrost-4-ene-3,17-dione <=> 19-Oxoandrost-4-ene-3,17-dione. 19-Hydroxyandrost-4-ene-3,17-dione + [Reduced NADPH---hemoprotein reductase] + Oxygen <=> 19-Oxoandrost-4-ene-3,17-dione + [Oxidized NADPH---hemoprotein reductase] + 2 H2O (R04759, EC 1.14.14.14). Catalysed by aromatase: CYP19A1, 103081312.
(6) 19-Oxoandrost-4-ene-3,17-dione <=> Estrone. 19-Oxoandrost-4-ene-3,17-dione + Oxygen + [Reduced NADPH---hemoprotein reductase] <=> Estrone + Formate + [Oxidized NADPH---hemoprotein reductase] + H2O (R02351, EC 1.14.14.14). Catalysed by aromatase: CYP19A1, 103081312.

Reaction sequence 31
(1) Uracil <=> 5,6-Dihydrouracil. 5,6-Dihydrouracil + NADP+ <=> Uracil + NADPH + H+ (R00978, EC 1.3.1.2). Catalysed by dihydropyrimidine dehydrogenase (NADP+): DPYD (103085271).
(2) 5,6-Dihydrouracil <=> 3-Ureidopropionate. 5,6-Dihydrouracil + H2O <=> 3-Ureidopropionate (R02269, EC 3.5.2.2). Catalysed by dihydropyrimidinase: DPYS (103075208).
(3) 3-Ureidopropionate <=> beta-Alanine. 3-Ureidopropionate + H2O <=> beta-Alanine + CO2 + Ammonia (R00905, EC 3.5.1.6). Catalysed by beta-ureidopropionase: UPB1 (103076427).
(4) New starting compound: Thymine <=> (R)-5,6-Dihydrothymine. (R)-5,6-Dihydrothymine + NADP+ <=> Thymine + NADPH + H+ (R01415, EC 1.3.1.2). Catalysed by dihydropyrimidine dehydrogenase (NADP+): DPYD.
(5) (R)-5,6-Dihydrothymine <=> (R)-3-Ureidoisobutyrate. (R)-5,6-Dihydrothymine + H2O <=> (R)-3-Ureidoisobutyrate (R03055, EC 3.5.2.2). Catalysed by dihydropyrimidinase: DPYS.
(6) (R)-3-Ureidoisobutyrate <=> (R)-3-Amino-2-methylpropanoate. (R)-3-Ureidoisobutyrate + H2O <=> (R)-3-Amino-2-methylpropanoate + CO2 + Ammonia (R04666, EC 3.5.1.6). Catalysed by beta-ureidopropionase: UPB1.

Reaction sequence 32
(1) [Protein]-L-serine + UDP-N-acetyl-D-galactosamine <=> Tn antigen. UDP-N-acetyl-D-galactosamine + [Protein]-L-serine <=> UDP + Tn antigen (R05907, EC 2.4.1.41). Catalysed by polypeptide N-acetylgalactosaminyltransferase: GALNTL6 (103071301), GALNT12 (103072500), GALNT8 (103073567), GALNT6 (103073576), GALNT5 (103074470), GALNT1 (103074781), GALNT10 (103075268), GALNT7 (103076374), GALNT9 (103076572), GALNT2 (103077158), GALNT11 (103078634), GALNT4 (103079079), GALNTL5 (103079187), GALNT15 (103080011), GALNT14 (103083932), GALNT13 (103084920), GALNT16 (103087367), GALNT3 (103087798), GALNT17 (103090985), GALNT18 (103091270).
(2) Tn antigen <=> Thomsen-Friedenreich antigen. UDP-D-galactose + Tn antigen <=> UDP + Thomsen-Friedenreich antigen (R05908, EC 2.4.1.122). Catalysed by glycoprotein-N-acetylgalactosamine 3-beta-galactosyltransferase: C1GALT1 (103071088); C1GALT1-specific chaperone 1: C1GALT1C1 (103086761).
(3) Thomsen-Friedenreich antigen <=> (Gal)1 (GalNAc)1 (GlcNAc)1 (Ser/Thr)1. UDP-N-acetyl-D-glucosamine + Thomsen-Friedenreich antigen <=> UDP + G00025 (R05912, EC 2.4.1.102). Catalysed by beta-1,3-galactosyl-O-glycosyl-glycoprotein beta-1,6-N-acetylglucosaminyltransferase: GCNT1 (103084201); N-acetylglucosaminyltransferase 3, mucin type: GCNT3 (103091491); beta-1,6-N-acetylglucosaminyltransferase 4: GCNT4 (103083965).
(4) From the product of step 1: Tn antigen <=> (GalNAc)1 (GlcNAc)1 (Ser/Thr)1. UDP-N-acetyl-D-glucosamine + Tn antigen <=> UDP + G00028 (R05909, EC 2.4.1.147). Catalysed by acetylgalactosaminyl-O-glycosyl-glycoprotein beta-1,3-N-acetylglucosaminyltransferase: B3GNT6 (103070939).
(5) (GalNAc)1 (GlcNAc)1 (Ser/Thr)1 <=> (GalNAc)1 (GlcNAc)2 (Ser/Thr)1. UDP-N-acetyl-D-glucosamine + G00028 <=> UDP + G00029 (R05915, EC 2.4.1.148). Catalysed by N-acetylglucosaminyltransferase 3, mucin type: GCNT3.
(6) From the product of step 1: Tn antigen <=> (GalNAc)1 (GlcNAc)1 (Ser/Thr)1. UDP-N-acetyl-D-glucosamine + Tn antigen <=> UDP + G00031 (R05910, EC 2.4.1.102). Catalysed by beta-1,3-galactosyl-O-glycosyl-glycoprotein beta-1,6-N-acetylglucosaminyltransferase: GCNT1.

Reaction sequence 33
(1) L-Tyrosine <=> 3-(4-Hydroxyphenyl)pyruvate. L-Tyrosine + 2-Oxoglutarate <=> 3-(4-Hydroxyphenyl)pyruvate + L-Glutamate (R00734, EC 2.6.1.1, 2.6.1.5). Catalysed by tyrosine aminotransferase: TAT; aspartate aminotransferase, cytoplasmic: GOT1L1 (103074183), GOT1 (103081202); aspartate aminotransferase, mitochondrial: GOT2 (103079267). Alternatively: L-Tyrosine + H2O + Oxygen <=> 3-(4-Hydroxyphenyl)pyruvate + Ammonia + Hydrogen peroxide (R00729, EC 1.4.3.2). Catalysed by L-amino-acid oxidase: 103085233, IL4I1 (103091507).
(2) 3-(4-Hydroxyphenyl)pyruvate <=> Homogentisate. 3-(4-Hydroxyphenyl)pyruvate + Oxygen <=> Homogentisate + CO2 (R02521, EC 1.13.11.27). Catalysed by 4-hydroxyphenylpyruvate dioxygenase: HPD (103077412).
(3) Homogentisate <=> 4-Maleylacetoacetate. Homogentisate + Oxygen <=> 4-Maleylacetoacetate (R02519, EC 1.13.11.5). Catalysed by homogentisate 1,2-dioxygenase: HGD (103072362).
(4) 4-Maleylacetoacetate <=> 4-Fumarylacetoacetate (R03181, EC 5.2.1.2). Catalysed by maleylacetoacetate isomerase: GSTZ1 (103090155).
(5) 4-Fumarylacetoacetate <=> Acetoacetate + Fumarate. Acetoacetate + Fumarate <=> 4-Fumarylacetoacetate + H2O (R01364, EC 3.7.1.2). Catalysed by fumarylacetoacetase: FAH (103073069).

Reaction sequence 34
(1) GTP <=> Formamidopyrimidine nucleoside triphosphate. GTP + H2O <=> Formamidopyrimidine nucleoside triphosphate (R00428, EC 3.5.4.16). Catalysed by GTP cyclohydrolase IA: GCH1 (103075389).
(2) Formamidopyrimidine nucleoside triphosphate <=> 2,5-Diaminopyrimidine nucleoside triphosphate. Formamidopyrimidine nucleoside triphosphate + H2O <=> 2,5-Diaminopyrimidine nucleoside triphosphate + Formate (R05046, EC 3.5.4.16). Catalysed by GTP cyclohydrolase IA: GCH1.
(3) 2,5-Diaminopyrimidine nucleoside triphosphate <=> 2,5-Diamino-6-(5'-triphosphoryl-3',4'-trihydroxy-2'-oxopentyl)-amino-4-oxopyrimidine (R05048, EC 3.5.4.16). Catalysed by GTP cyclohydrolase IA: GCH1.
(4) 2,5-Diamino-6-(5'-triphosphoryl-3',4'-trihydroxy-2'-oxopentyl)-amino-4-oxopyrimidine <=> 7,8-Dihydroneopterin 3'-triphosphate. 7,8-Dihydroneopterin 3'-triphosphate + H2O <=> 2,5-Diamino-6-(5'-triphosphoryl-3',4'-trihydroxy-2'-oxopentyl)-amino-4-oxopyrimidine (R04639, EC 3.5.4.16). Catalysed by GTP cyclohydrolase IA: GCH1.
(5) 7,8-Dihydroneopterin 3'-triphosphate <=> 6-Pyruvoyltetrahydropterin. 7,8-Dihydroneopterin 3'-triphosphate <=> 6-Pyruvoyltetrahydropterin + Triphosphate (R04286, EC 4.2.3.12). Catalysed by 6-pyruvoyltetrahydropterin/6-carboxytetrahydropterin synthase: PTS (103086396).
(6) 6-Pyruvoyltetrahydropterin <=> Tetrahydrobiopterin. Tetrahydrobiopterin + 2 NADP+ <=> 6-Pyruvoyltetrahydropterin + 2 NADPH + 2 H+ (R08208, EC 1.1.1.153). Catalysed by sepiapterin reductase: SPR (103084126).

Reaction sequence 35
(1) UDP <=> dUDP. Reaction R02018 (RRM1, RRM2, RRM2B), as in step 7 of reaction sequence 17.
(2) dUDP <=> dUTP. Reaction R02331 (NME7, NME3, NME2, NME1, NME4, NME6, AK9), as in step 8 of reaction sequence 17.
(3) dUTP <=> dUMP. dUTP + H2O <=> dUMP + Diphosphate (R02100, EC 3.6.1.23). Catalysed by dUTP diphosphatase: 103078149, DUT (103089610).
(4) dUMP <=> dTMP. dUMP + 5,10-Methylenetetrahydrofolate <=> Dihydrofolate + dTMP (R02101, EC 2.1.1.45). Catalysed by thymidylate synthase: TYMS (103071758).
(5) dTMP <=> dTDP. ATP + dTMP <=> ADP + dTDP (R02094, EC 2.7.4.9). Catalysed by dTMP kinase: DTYMK (103085485).
(6) dTDP <=> dTTP. ATP + dTDP <=> ADP + dTTP (R02093, EC 2.7.4.6). Catalysed by nucleoside-diphosphate kinase: NME7, NME3, NME2, NME1, NME4, NME6; adenylate/nucleoside-diphosphate kinase: AK9.

Reaction sequence 36
(1) UDP-N-acetyl-alpha-D-glucosamine <=> N-Acetyl-D-mannosamine. UDP-N-acetyl-alpha-D-glucosamine + H2O <=> N-Acetyl-D-mannosamine + UDP (R00414, EC 3.2.1.183). Catalysed by bifunctional UDP-N-acetylglucosamine 2-epimerase / N-acetylmannosamine kinase: GNE (103091290).
(2) N-Acetyl-D-mannosamine <=> N-Acetyl-D-mannosamine 6-phosphate. ATP + N-Acetyl-D-mannosamine <=> ADP + N-Acetyl-D-mannosamine 6-phosphate (R02705, EC 2.7.1.60). Catalysed by bifunctional UDP-N-acetylglucosamine 2-epimerase / N-acetylmannosamine kinase: GNE.
(3) N-Acetyl-D-mannosamine 6-phosphate <=> N-Acetylneuraminate 9-phosphate. N-Acetylneuraminate 9-phosphate + Orthophosphate <=> N-Acetyl-D-mannosamine 6-phosphate + Phosphoenolpyruvate + H2O (R04435, EC 2.5.1.56, 2.5.1.57). Catalysed by sialic acid synthase: NANS (103074242).
(4) N-Acetylneuraminate 9-phosphate <=> N-Acetylneuraminate. N-Acetylneuraminate 9-phosphate + H2O <=> N-Acetylneuraminate + Orthophosphate (R01805, EC 3.1.3.29). Catalysed by N-acylneuraminate-9-phosphatase: NANP (103071370), 103091200.
(5) N-Acetylneuraminate <=> CMP-N-acetylneuraminate. CTP + N-Acetylneuraminate <=> Diphosphate + CMP-N-acetylneuraminate (R01117, EC 2.7.7.43). Catalysed by N-acylneuraminate/3-deoxy-D-glycero-D-galacto-nononate cytidylyltransferase: CMAS (103076237).
(6) CMP-N-acetylneuraminate <=> CMP-N-glycoloylneuraminate. CMP-N-acetylneuraminate + 2 Ferrocytochrome b5 + Oxygen + 2 H+ <=> CMP-N-glycoloylneuraminate + 2 Ferricytochrome b5 + H2O (R01115, EC 1.14.18.2). Catalysed by CMP-N-acetylneuraminate monooxygenase: 103073783.

Reaction sequence 37
(1) Pregnenolone <=> 17alpha-Hydroxypregnenolone. Reaction R03783 (CYP17A1), as in step 1 of reaction sequence 24.
(2) 17alpha-Hydroxypregnenolone <=> Dehydroepiandrosterone. Reaction R08517 (CYP17A1), as in step 2 of reaction sequence 30.
(3) Dehydroepiandrosterone <=> Androstenedione. Reaction R01837 (103083046), as in step 3 of reaction sequence 30.
(4) Androstenedione <=> Testosterone. Testosterone + NAD+ <=> Androstenedione + NADH + H+ (R01836, EC 1.1.1.239, 1.1.1.51). Catalysed by aldo-keto reductase family 1 member C3: 103069218; 17beta-estradiol 17-dehydrogenase / 3alpha(17beta)-hydroxysteroid dehydrogenase (NAD+): HSD17B2 (103070446); 17beta-estradiol 17-dehydrogenase / all-trans-retinol dehydrogenase (NAD+) / 3alpha(17beta)-hydroxysteroid dehydrogenase (NAD+): HSD17B6; 17beta-estradiol 17-dehydrogenase / 3alpha(17beta)-hydroxysteroid dehydrogenase (NAD+) / 3-oxoacyl-[acyl-carrier protein] reductase alpha subunit: HSD17B8 (103088201). Alternatively: Testosterone + NADP+ <=> Androstenedione + NADPH + H+ (R01838, EC 1.1.1.51, 1.1.1.64). Catalysed by aldo-keto reductase family 1 member C3: 103069218; testosterone 17beta-dehydrogenase (NADP+): HSD17B3.
(5) Testosterone <=> Dihydrotestosterone. Dihydrotestosterone + NADP+ <=> Testosterone + NADPH + H+ (R02497, EC 1.3.1.22). Catalysed by 3-oxo-5-alpha-steroid 4-dehydrogenase 1: SRD5A1; 3-oxo-5-alpha-steroid 4-dehydrogenase 2: 103076251, SRD5A2 (103084942); 3-oxo-5-alpha-steroid 4-dehydrogenase 3 / polyprenol reductase: SRD5A3 (103087526).

Reaction sequence 38
(1) Progesterone <=> 17alpha-Hydroxyprogesterone. Progesterone + [Reduced NADPH---hemoprotein reductase] + Oxygen <=> 17alpha-Hydroxyprogesterone + [Oxidized NADPH---hemoprotein reductase] + H2O (R02211, EC 1.14.14.19). Catalysed by steroid 17alpha-monooxygenase / 17alpha-hydroxyprogesterone deacetylase: CYP17A1.
(2) 17alpha-Hydroxyprogesterone <=> 11-Deoxycortisol. 17alpha-Hydroxyprogesterone + [Reduced NADPH---hemoprotein reductase] + Oxygen <=> 11-Deoxycortisol + [Oxidized NADPH---hemoprotein reductase] + H2O (R03326, EC 1.14.14.16). Catalysed by steroid 21-monooxygenase: CYP21A2 (103069558).
(3) 11-Deoxycortisol <=> Cortisol. 11-Deoxycortisol + 2 Reduced ferredoxin + Oxygen + 2 H+ <=> Cortisol + 2 Oxidized ferredoxin + H2O (R02843, EC 1.14.15.4). Catalysed by steroid 11beta-monooxygenase: 103089121.
(4) Cortisol <=> Cortisone. Cortisol + NAD+ <=> Cortisone + NADH + H+ (R02834, EC 1.1.1.-). Catalysed by corticosteroid 11-beta-dehydrogenase isozyme 2: HSD11B2 (103078561). Alternatively: Cortisol + NADP+ <=> Cortisone + NADPH + H+ (R02836, EC 1.1.1.146). Catalysed by corticosteroid 11-beta-dehydrogenase isozyme 1: HSD11B1L (103076014), HSD11B1 (103086619).

Reaction sequence 39
(1) Ammonia <=> Carbamoyl phosphate. 2 ATP + Ammonia + CO2 + H2O <=> 2 ADP + Orthophosphate + Carbamoyl phosphate (R00149, EC 6.3.4.16). Catalysed by carbamoyl-phosphate synthase (ammonia): CPS1 (103079188).
(2) Carbamoyl phosphate + L-Ornithine <=> L-Citrulline. Carbamoyl phosphate + L-Ornithine <=> Orthophosphate + L-Citrulline (R01398, EC 2.1.3.3). Catalysed by ornithine carbamoyltransferase: OTC (103080473).
(3) L-Citrulline + L-Aspartate <=> N-(L-Arginino)succinate. ATP + L-Citrulline + L-Aspartate <=> AMP + Diphosphate + N-(L-Arginino)succinate (R01954, EC 6.3.4.5). Catalysed by argininosuccinate synthase: ASS1 (103073115).
(4) N-(L-Arginino)succinate <=> L-Arginine + Fumarate. N-(L-Arginino)succinate <=> Fumarate + L-Arginine (R01086, EC 4.3.2.1). Catalysed by argininosuccinate lyase: ASL (103090292).
(5) L-Arginine <=> L-Ornithine + Urea. L-Arginine + H2O <=> L-Ornithine + Urea (R00551, EC 3.5.3.1). Catalysed by arginase: ARG2 (103068495), ARG1 (103082677).

Reaction sequence 40
(1) IMP <=> Xanthosine 5'-phosphate. IMP + NAD+ + H2O <=> Xanthosine 5'-phosphate + NADH + H+ (R01130, EC 1.1.1.205). Catalysed by IMP dehydrogenase: IMPDH2 (103070134), IMPDH1 (103082382).
(2) Xanthosine 5'-phosphate <=> GMP. ATP + Xanthosine 5'-phosphate + Ammonia <=> AMP + Diphosphate + GMP (R01230, EC 6.3.5.2). Catalysed by GMP synthase (glutamine-hydrolysing): GMPS (103077468). Alternatively: ATP + Xanthosine 5'-phosphate + L-Glutamine + H2O <=> AMP + Diphosphate + GMP + L-Glutamate (R01231, EC 6.3.5.2). Catalysed by GMP synthase (glutamine-hydrolysing): GMPS.
(3) GMP <=> GDP. ATP + GMP <=> ADP + GDP (R00332, EC 2.7.4.8). Catalysed by guanylate kinase: GUK1 (103089001).
(4) GDP <=> GTP. ATP + GDP <=> ADP + GTP (R00330, EC 2.7.4.6). Catalysed by nucleoside-diphosphate kinase: NME7, NME3, NME2, NME1, NME4, NME6; adenylate/nucleoside-diphosphate kinase: AK9.

Reaction sequence 41
(1) UMP <=> UDP. ATP + UMP <=> ADP + UDP (R00158, EC 2.7.4.14). Catalysed by UMP-CMP kinase: CMPK1 (103083702); UMP-CMP kinase 2, mitochondrial: CMPK2 (103070255).
(2) UDP <=> UTP. ATP + UDP <=> ADP + UTP (R00156, EC 2.7.4.6). Catalysed by nucleoside-diphosphate kinase: NME7, NME3, NME2, NME1, NME4, NME6; adenylate/nucleoside-diphosphate kinase: AK9.
(3) UTP <=> CTP. ATP + UTP + Ammonia <=> ADP + Orthophosphate + CTP (R00571, EC 6.3.4.2). Catalysed by CTP synthase: CTPS1 (103079585), CTPS2 (103082128). Alternatively: ATP + UTP + L-Glutamine + H2O <=> ADP + Orthophosphate + CTP + L-Glutamate (R00573, EC 6.3.4.2). Catalysed by CTP synthase: CTPS1, CTPS2.
(4) CTP <=> CDP. ATP + CDP <=> ADP + CTP (R00570, EC 2.7.4.6). Catalysed by nucleoside-diphosphate kinase: NME7, NME3, NME2, NME1, NME4, NME6; adenylate/nucleoside-diphosphate kinase: AK9.

Reaction sequence 42
(1) Tetrahydrofolate <=> 5,10-Methylenetetrahydrofolate. 5,10-Methylenetetrahydrofolate + Glycine + H2O <=> Tetrahydrofolate + L-Serine (R00945, EC 2.1.2.1). Catalysed by glycine hydroxymethyltransferase: SHMT2 (103072453), SHMT1 (103076407).
(2) 5,10-Methylenetetrahydrofolate <=> 5,10-Methenyltetrahydrofolate. 5,10-Methylenetetrahydrofolate + NADP+ <=> 5,10-Methenyltetrahydrofolate + NADPH (R01220, EC 1.5.1.5). Catalysed by methylenetetrahydrofolate dehydrogenase (NADP+) / methenyltetrahydrofolate cyclohydrolase / formyltetrahydrofolate synthetase: MTHFD1 (103090767). Alternatively: 5,10-Methylenetetrahydrofolate + NAD+ <=> 5,10-Methenyltetrahydrofolate + NADH (R01218, EC 1.5.1.15). Catalysed by methylenetetrahydrofolate dehydrogenase(NAD+) / 5,10-methenyltetrahydrofolate cyclohydrolase: MTHFD2L (103070308), MTHFD2 (103080041).
(3) 5,10-Methenyltetrahydrofolate <=> 10-Formyltetrahydrofolate. 5,10-Methenyltetrahydrofolate + H2O <=> 10-Formyltetrahydrofolate + H+ (R01655, EC 3.5.4.9). Catalysed by methylenetetrahydrofolate dehydrogenase (NADP+) / methenyltetrahydrofolate cyclohydrolase / formyltetrahydrofolate synthetase: MTHFD1; methylenetetrahydrofolate dehydrogenase(NAD+) / 5,10-methenyltetrahydrofolate cyclohydrolase: MTHFD2L, MTHFD2.
(4) 10-Formyltetrahydrofolate <=> Tetrahydrofolate. Tetrahydrofolate + Formate + ATP <=> ADP + Orthophosphate + 10-Formyltetrahydrofolate (R00943, EC 6.3.4.3). Catalysed by methylenetetrahydrofolate dehydrogenase (NADP+) / methenyltetrahydrofolate cyclohydrolase / formyltetrahydrofolate synthetase: MTHFD1; monofunctional C1-tetrahydrofolate synthase, mitochondrial: MTHFD1L (103076725).

Reaction sequence 43
(1) L-Tyrosine <=> 3,4-Dihydroxy-L-phenylalanine. L-Tyrosine + Oxygen <=> 3,4-Dihydroxy-L-phenylalanine + H2O (R00731, EC 1.14.18.1). Catalysed by tyrosinase: 103083618, TYR (103090680). Alternatively: Tetrahydrobiopterin + L-Tyrosine + Oxygen <=> 3,4-Dihydroxy-L-phenylalanine + Dihydrobiopterin + H2O (R01815, EC 1.14.16.2). Catalysed by tyrosine 3-monooxygenase: TH (103086024).
(2) 3,4-Dihydroxy-L-phenylalanine <=> Dopamine. 3,4-Dihydroxy-L-phenylalanine <=> Dopamine + CO2 (R02080, EC 4.1.1.28). Catalysed by aromatic-L-amino-acid/L-tryptophan decarboxylase: DDC (103080634).
(3) Dopamine <=> L-Noradrenaline. Dopamine + 2 Ascorbate + Oxygen <=> L-Noradrenaline + 2 Monodehydroascorbate + H2O (R02535, EC 1.14.17.1). Catalysed by dopamine beta-monooxygenase: DBH (103082302).
(4) L-Noradrenaline <=> L-Adrenaline. S-Adenosyl-L-methionine + L-Noradrenaline <=> S-Adenosyl-L-homocysteine + L-Adrenaline (R02533, EC 2.1.1.28). Catalysed by phenylethanolamine N-methyltransferase: PNMT (103074918).

Reaction sequence 44
(1) Pantothenate <=> D-4'-Phosphopantothenate. ATP + Pantothenate <=> ADP + D-4'-Phosphopantothenate (R03018, EC 2.7.1.33). Catalysed by type II pantothenate kinase: PANK3 (103077405), PANK2 (103078754), PANK1 (103080137).
(2) D-4'-Phosphopantothenate <=> (R)-4'-Phosphopantothenoyl-L-cysteine. ATP + D-4'-Phosphopantothenate + L-Cysteine <=> AMP + Diphosphate + (R)-4'-Phosphopantothenoyl-L-cysteine (R04230, EC 6.3.2.51). Catalysed by phosphopantothenate---cysteine ligase (ATP): PPCS (103082840).
(3) (R)-4'-Phosphopantothenoyl-L-cysteine <=> Pantetheine 4'-phosphate. (R)-4'-Phosphopantothenoyl-L-cysteine <=> Pantetheine 4'-phosphate + CO2 (R03269, EC 4.1.1.36). Catalysed by phosphopantothenoylcysteine decarboxylase: PPCDC (103074640).
(4) Pantetheine 4'-phosphate <=> Dephospho-CoA. ATP + Pantetheine 4'-phosphate <=> Diphosphate + Dephospho-CoA (R03035, EC 2.7.7.3). Catalysed by phosphopantetheine adenylyltransferase / dephospho-CoA kinase: COASY (103070347).
(5) Dephospho-CoA <=> CoA. ATP + Dephospho-CoA <=> ADP + CoA (R00130, EC 2.7.1.24). Catalysed by phosphopantetheine adenylyltransferase / dephospho-CoA kinase: COASY.

Reaction sequence 45
(1) Palmitoyl-CoA <=> 3-Dehydrosphinganine. Palmitoyl-CoA + L-Serine <=> 3-Dehydrosphinganine + CoA + CO2 (R01281, EC 2.3.1.50). Catalysed by serine palmitoyltransferase: SPTLC2 (103068541), SPTLC1 (103083497), SPTLC3 (103088252).
(2) 3-Dehydrosphinganine <=> Sphinganine. Sphinganine + NADP+ <=> 3-Dehydrosphinganine + NADPH + H+ (R02978, EC 1.1.1.102). Catalysed by 3-dehydrosphinganine reductase: KDSR (103077567).
(3) Sphinganine <=> Dihydroceramide. Acyl-CoA + Sphinganine <=> CoA + Dihydroceramide (R06517, EC 2.3.1.291, 2.3.1.297, 2.3.1.298, 2.3.1.299). Catalysed by sphingoid base N-stearoyltransferase: CERS1 (103091398); sphingoid base N-palmitoyltransferase: CERS6 (103076535), CERS5 (103088889); very-long-chain ceramide synthase: CERS4 (103069846), CERS2 (103076923); very-long-chain ceramide synthase / ultra-long-chain ceramide synthase: CERS3 (103082414).
(4) Dihydroceramide <=> N-Acylsphingosine. Dihydroceramide + 2 Ferrocytochrome b5 + Oxygen + 2 H+ <=> N-Acylsphingosine + 2 Ferricytochrome b5 + 2 H2O (R06519, EC 1.14.19.17). Catalysed by sphingolipid 4-desaturase/C4-monooxygenase: DEGS1 (103077083), 103083645, DEGS2 (103091108).
(5) N-Acylsphingosine <=> Sphingosine. N-Acylsphingosine + H2O <=> Fatty acid + Sphingosine (R01494, EC 3.5.1.23). Catalysed by alkaline ceramidase: ACER2 (103079659), ACER1 (103079872); acid ceramidase: ASAH1 (103084758); neutral ceramidase: ASAH2 (103073009).

Reaction sequence 46
(1) (Glc)3 (GlcNAc)2 (Man)9 (Asn)1 <=> (Glc)2 (GlcNAc)2 (Man)9 (Asn)1. H2O + G00009 <=> beta-D-Glucose + G00171 (R05979, EC 3.2.1.106). Catalysed by mannosyl-oligosaccharide glucosidase: MOGS (103084054).
(2) (Glc)2 (GlcNAc)2 (Man)9 (Asn)1 <=> (Glc)1 (GlcNAc)2 (Man)9 (Asn)1. H2O + G00171 <=> D-Glucose + G00010 (R05980, EC 3.2.1.207). Catalysed by mannosyl-oligosaccharide alpha-1,3-glucosidase: GANAB (103078015).
(3) (Glc)1 (GlcNAc)2 (Man)9 (Asn)1 <=> (GlcNAc)2 (Man)9 (Asn)1. H2O + G00010 <=> D-Glucose + G00011 (R05981, EC 3.2.1.207). Catalysed by mannosyl-oligosaccharide alpha-1,3-glucosidase: GANAB.

This pathway is Metabolic pathways - Lipotes vexillifer (Yangtze River dolphin).
KEGG pathway lve01100
